One subsystem of Lactobacillus fermentum IFO 3956 (Tjmoutinho/Lactobacillus), a genome-scale metabolic model of Limosilactobacillus fermentum IFO 3956: 18 reactions and 30 genes.
The model file names no subsystems; reactions are grouped by the subsystem or pathway that their identifiers have in BiGG, VMH, KEGG or MetaCyc, so a group may be only a fragment of its pathway.

1. ITP:oxaloacetate carboxy-lyase (adding ITP; phosphoenolpyruvate-forming), EC 4.1.1.32
   Oxaloacetate + ITP <=> CO2 + Phosphoenolpyruvate + IDP  (cytosol)
   Genes: 334390_._5_._peg_._1376

2. ATP:pyruvate 2-O-phosphotransferase, EC 2.7.1.40
   ATP + Pyruvate <=> ADP + Phosphoenolpyruvate + H+  (cytosol)
   Genes: 334390_._5_._peg_._954

3. 2-phospho-D-glycerate hydro-lyase (phosphoenolpyruvate-forming), EC 4.2.1.11
   2-Phospho-D-glycerate <=> H2O + Phosphoenolpyruvate  (cytosol)
   Genes: 334390_._5_._peg_._399 or 334390_._5_._peg_._1826

4. D-Glyceraldehyde-3-phosphate:NAD+ oxidoreductase(phosphorylating), EC 1.2.1.12, 1.2.1.59
   NAD + Phosphate + Glyceraldehyde3-phosphate <=> NADH + H+ + 1,3-Bisphospho-D-glycerate  (cytosol)
   Genes: 334390_._5_._peg_._396

5. ATP:3-phospho-D-glycerate 1-phosphotransferase, EC 2.7.2.3
   ATP + 3-Phosphoglycerate <=> ADP + 1,3-Bisphospho-D-glycerate  (cytosol)
   Genes: 334390_._5_._peg_._397

6. GTP:oxaloacetate carboxy-lyase (adding GTP;phosphoenolpyruvate-forming), EC 4.1.1.32
   Oxaloacetate + GTP => CO2 + GDP + Phosphoenolpyruvate  (cytosol)
   Genes: 334390_._5_._peg_._1376

7. (S)-Lactate:NAD+ oxidoreductase, EC 1.1.1.27
   NAD + L-Lactate <=> NADH + Pyruvate + H+  (cytosol)
   Genes: (334390_._5_._peg_._263 or 334390_._5_._peg_._381 or 334390_._5_._peg_._636 or 334390_._5_._peg_._888) or (334390_._5_._peg_._263 or 334390_._5_._peg_._381 or 334390_._5_._peg_._636 or 334390_._5_._peg_._888)

8. pyruvate:thiamin diphosphate acetaldehydetransferase (decarboxylating), EC 1.2.4.1, 2.2.1.6, 4.1.1.1
   Pyruvate + TPP + H+ => CO2 + 2-Hydroxyethyl-ThPP  (cytosol)
   Genes: 334390_._5_._peg_._1132 or (334390_._5_._peg_._1259 and 334390_._5_._peg_._1260)

9. 2-(alpha-Hydroxyethyl)thiamine diphosphate:lipoamide, EC 1.2.4.1
   Lipoamide + 2-Hydroxyethyl-ThPP <=> TPP + S-Acetyldihydrolipoamide  (cytosol)
   Genes: 334390_._5_._peg_._1259 and 334390_._5_._peg_._1260

10. acetyl-CoA:enzyme N6-(dihydrolipoyl)lysine S-acetyltransferase, EC 2.3.1.12
   Acetyl-CoA + Dihydrolipoamide <=> CoA + S-Acetyldihydrolipoamide  (cytosol)
   Genes: 334390_._5_._peg_._1258

11. D-glyceraldehyde-3-phosphate aldose-ketose-isomerase, EC 5.3.1.1
   Glyceraldehyde3-phosphate <=> Glycerone-phosphate  (cytosol)
   Genes: 334390_._5_._peg_._398 or 334390_._5_._peg_._453

12. 2-Phospho-D-glycerate 2,3-phosphomutase, EC 5.4.2.1, 5.4.2.11, 5.4.2.12
   2-Phospho-D-glycerate <=> 3-Phosphoglycerate  (cytosol)
   Genes: 334390_._5_._peg_._140 or 334390_._5_._peg_._281 or 334390_._5_._peg_._839

13. Ethanol:NAD+ oxidoreductase, EC 1.1.1.1, 1.1.1.71
   NAD + Ethanol <=> NADH + H+ + Acetaldehyde  (cytosol)
   Genes: (334390_._5_._peg_._1674 or 334390_._5_._peg_._1740 or 334390_._5_._peg_._188 or 334390_._5_._peg_._308 or 334390_._5_._peg_._907) or (334390_._5_._peg_._1674 or 334390_._5_._peg_._1740 or 334390_._5_._peg_._188 or 334390_._5_._peg_._308 or 334390_._5_._peg_._907)

14. alpha-D-Glucose 1-phosphate 1,6-phosphomutase, EC 5.4.2.2, 5.4.2.5
   Glucose-1-phosphate <=> D-glucose-6-phosphate  (cytosol)
   Genes: 334390_._5_._peg_._383 or 334390_._5_._peg_._26

15. alpha-D-Glucose 6-phosphate ketol-isomerase, EC 5.1.3.15, 5.3.1.9
   D-glucose-6-phosphate <=> beta-D-Glucose 6-phosphate  (cytosol)
   Genes: 334390_._5_._peg_._1861 or 334390_._5_._peg_._449

16. beta-D-Glucose 6-phosphate ketol-isomerase, EC 5.3.1.9
   beta-D-Glucose 6-phosphate <=> D-fructose-6-phosphate  (cytosol)
   Genes: 334390_._5_._peg_._1861 or 334390_._5_._peg_._449

17. ATP:beta-D-glucose 6-phosphotransferase, EC 2.7.1.1, 2.7.1.2
   ATP + beta-D-Glucose <=> ADP + H+ + beta-D-Glucose 6-phosphate  (cytosol)
   Genes: 334390_._5_._peg_._1402

18. D-glucose 1-epimerase, EC 5.1.3.3
   D-Glucose <=> beta-D-Glucose  (cytosol)
   Genes: 334390_._5_._peg_._1834

Subsystem: Glycolysis / Gluconeogenesis